KEGG-2 (Salb-GEM): Streptomycin biosynthesis
Organism: Streptomyces albus J1074
8 reactions and 20 genes.

1. ATP:D-glucose 6-phosphotransferase, EC 2.7.1.1, 2.7.1.2
   ATP + D-Glucose ⇌ ADP + D-Glucose 6-phosphate  (system)
   Genes: WP_003947621.1 or WP_003951796.1 or WP_015506693.1 or WP_003949944.1 or WP_010640830.1 or WP_010641289.1 or WP_010641484.1
   Note: Included by getKEGGModelFromOrganism (using HMMs)

2. 1D-myo-inositol-3-phosphate lyase (isomerizing), EC 5.5.1.4
   D-Glucose 6-phosphate ⇌ 1D-myo-Inositol 3-phosphate  (system)
   Genes: WP_003951965.1 or WP_003949393.1
   Note: Included by getKEGGModelFromOrganism (using HMMs)

3. 1D-myo-inositol 3-phosphate phosphohydrolase, EC 3.1.3.25
   H2O + 1D-myo-Inositol 3-phosphate ⇌ Orthophosphate + myo-Inositol  (system)
   Genes: WP_015506974.1
   Note: Included by getKEGGModelFromOrganism (using HMMs)

4. myo-Inositol:NAD+ 2-oxidoreductase, EC 1.1.1.18
   NAD+ + myo-Inositol ⇌ NADH + H+ + 2,4,6/3,5-Pentahydroxycyclohexanone  (system)
   Genes: WP_003951790.1 or WP_003951962.1
   Note: Included by getKEGGModelFromOrganism (using HMMs)

5. alpha-D-glucose 1,6-phosphomutase, EC 5.4.2.2, 5.4.2.5
   D-Glucose 1-phosphate ⇌ D-Glucose 6-phosphate  (system)
   Genes: WP_015508239.1 or WP_015507215.1
   Note: Included by getKEGGModelFromOrganism (using HMMs)

6. ATP:streptomycin 6-phosphotransferase, EC 2.7.1.72
   ATP + Streptomycin ⇌ ADP + Streptomycin 6-phosphate  (system)
   Genes: WP_015507385.1 or WP_003946566.1 or WP_015507012.1 or WP_015507148.1
   Note: Included by getKEGGModelFromOrganism (using HMMs)

7. dTTP:alpha-D-glucose-1-phosphate thymidylyltransferase, EC 2.7.7.24
   D-Glucose 1-phosphate + dTTP ⇌ Diphosphate + dTDP-glucose  (system)
   Genes: WP_003951756.1
   Note: Included by getKEGGModelFromOrganism (using HMMs)

8. dTDPglucose 4,6-hydro-lyase, EC 4.2.1.46
   dTDP-glucose ⇌ H2O + dTDP-4-oxo-6-deoxy-D-glucose  (system)
   Genes: WP_003951754.1
   Note: Included by getKEGGModelFromOrganism (using HMMs)

Genes: WP_003947621.1, WP_003951796.1, WP_015506693.1, WP_003949944.1, WP_010640830.1, WP_010641289.1, WP_010641484.1, WP_003951790.1, WP_003951962.1, WP_015506974.1, WP_015507385.1, WP_003946566.1, WP_015507012.1, WP_015507148.1, WP_003951756.1, WP_003951754.1, WP_003951965.1, WP_003949393.1, WP_015508239.1, WP_015507215.1